Brevundimonas-naejangsanensis (paromita98/RECONSTRUCTION-OF-GENOME-SCALE-METABOLIC-MODEL): 10-trans-heptadecenoyl-CoA degradation (reductase-dependent, yeast)
Organism: Brevundimonas naejangsanensis
29 reactions and 5 genes.

- CoA + 3-Oxoadipyl-CoA => Acetyl-CoA + Succinyl-CoA in the cytosol. Succinyl-CoA:acetyl-CoA C-acyltransferase (EC 2.3.1.9, 2.3.1.16), encoded by NZ_CP032707_1_1318063_1319265 or NZ_CP032707_1_649730_648540.
- Acetyl-CoA + Propionyl-CoA <=> CoA + 2-Methylacetoacetyl-CoA in the cytosol. acetyl-CoA:propanoyl-CoA 2-C-acetyltransferase (EC 2.3.1.9, 2.3.1.16), encoded by NZ_CP032707_1_1318063_1319265 or NZ_CP032707_1_649730_648540.
- Acetyl-CoA + Butyryl-CoA <=> CoA + 3-Oxohexanoyl-CoA in the cytosol. butanoyl-CoA:acetyl-CoA C-butanoyltransferase (EC 2.3.1.9, 2.3.1.16), encoded by NZ_CP032707_1_1318063_1319265 or NZ_CP032707_1_649730_648540.
- Acetyl-CoA + Octanoyl-CoA <=> CoA + 3-Oxodecanoyl-CoA in the cytosol. Octanoyl-CoA:acetyl-CoA C-acyltransferase (EC 2.3.1.9, 2.3.1.16), encoded by NZ_CP032707_1_1318063_1319265 or NZ_CP032707_1_649730_648540.
- Acetyl-CoA + Myristoyl-CoA <=> CoA + 3-Oxopalmitoyl-CoA in the cytosol. myristoyl-CoA:acetylCoA C-myristoyltransferase (EC 2.3.1.9, 2.3.1.16), encoded by NZ_CP032707_1_1318063_1319265 or NZ_CP032707_1_649730_648540.
- Acetyl-CoA + Decanoyl-CoA <=> CoA + 3-Oxododecanoyl-CoA in the cytosol. Decanoyl-CoA:acetyl-CoA C-acyltransferase (EC 2.3.1.9, 2.3.1.16), encoded by NZ_CP032707_1_1318063_1319265 or NZ_CP032707_1_649730_648540.
- Acetyl-CoA + Hexanoyl-CoA <=> CoA + 3-Oxooctanoyl-CoA in the cytosol. Hexanoyl-CoA:acetyl-CoA C-acyltransferase (EC 2.3.1.9, 2.3.1.16), encoded by NZ_CP032707_1_1318063_1319265 or NZ_CP032707_1_649730_648540.
- CoA + Benzoyl acetyl-CoA <=> H+ + Acetyl-CoA + Benzoyl-CoA in the cytosol. rxn03796 (EC 2.3.1.9, 2.3.1.16), encoded by NZ_CP032707_1_1318063_1319265 or NZ_CP032707_1_649730_648540.
- Acetyl-CoA + Acyl-CoA <=> CoA + 3-Oxoacyl-CoA in the cytosol. Acyl-CoA:acetyl-CoA C-acyltransferase (EC 2.3.1.9, 2.3.1.16), encoded by NZ_CP032707_1_1318063_1319265 or NZ_CP032707_1_649730_648540.
- Acetyl-CoA + Lauroyl-CoA <=> CoA + 3-Oxotetradecanoyl-CoA in the cytosol. Lauroyl-CoA:acetyl-CoA C-acyltransferase (EC 2.3.1.9, 2.3.1.16), encoded by NZ_CP032707_1_1318063_1319265 or NZ_CP032707_1_649730_648540.
- Acetyl-CoA + OPC6-CoA <=> CoA + 3-Oxo-OPC8-CoA in the cytosol. rxn07681 (EC 2.3.1.9, 2.3.1.16), encoded by NZ_CP032707_1_1318063_1319265 or NZ_CP032707_1_649730_648540.
- Acetyl-CoA + OPC4-CoA <=> CoA + 3-Oxo-OPC6-CoA in the cytosol. rxn07685 (EC 2.3.1.9, 2.3.1.16), encoded by NZ_CP032707_1_1318063_1319265 or NZ_CP032707_1_649730_648540.
- Acetyl-CoA + (+)-7-Isojasmonic acid CoA <=> CoA + 3-Oxo-OPC4-CoA in the cytosol. rxn07689 (EC 2.3.1.9, 2.3.1.16), encoded by NZ_CP032707_1_1318063_1319265 or NZ_CP032707_1_649730_648540.
- Acetyl-CoA + (4Z,7Z,10Z,13Z,16Z,19Z)-Docosahexaenoyl-CoA <=> CoA + (6Z,9Z,12Z,15Z,18Z,21Z)-3-Oxotetracosahexa-6,9,12,15,18,21-enoyl-CoA in the cytosol. rxn07727 (EC 2.3.1.9, 2.3.1.16), encoded by NZ_CP032707_1_1318063_1319265 or NZ_CP032707_1_649730_648540.
- Acetyl-CoA + (4Z,7Z,10Z,13Z,16Z)-Docosapentaenoyl-CoA <=> CoA + (6Z,9Z,12Z,15Z,18Z)-3-Oxotetracosapenta-6,9,12,15,18-enoyl-CoA in the cytosol. rxn07743 (EC 2.3.1.9, 2.3.1.16), encoded by NZ_CP032707_1_1318063_1319265 or NZ_CP032707_1_649730_648540.
- CoA + 7-Methyl-3-oxo-6-octenoyl-CoA <=> Acetyl-CoA + 5-Methylhex-4-enoyl-CoA in the cytosol. 7-methyl-3-oxo-6-octenoyl-CoA:acetyl-CoA C-acyltransferase (EC 2.3.1.9, 2.3.1.16), encoded by NZ_CP032707_1_1318063_1319265 or NZ_CP032707_1_649730_648540.
- CoA + 5-Methyl-3-oxo-4-hexenoyl-CoA <=> H+ + Acetyl-CoA + Dimethylacryloyl-CoA in the cytosol. 3-methylcrotonyl-CoA:acetyl-CoA C-acyltransferase (EC 2.3.1.9, 2.3.1.16), encoded by NZ_CP032707_1_1318063_1319265 or NZ_CP032707_1_649730_648540.
- (3Z)-Dodecenoyl-CoA <=> H+ + (2E)-Dodecenoyl-CoA in the cytosol. 3-cis-Dodecenoyl-CoA delta3-cis-delta2-trans-isomerase (EC 5.3.3.8), encoded by NZ_CP032707_1_191874_189739 or NZ_CP032707_1_851666_853837.
- cis,cis-3,6-Dodecadienoyl-CoA <=> trans,cis-Lauro-2,6-dienoyl-CoA in the cytosol. cis,cis-3,6-Dodecadienoyl-CoA delta3-cis-delta2-trans-isomerase (EC 5.3.3.8), encoded by NZ_CP032707_1_191874_189739 or NZ_CP032707_1_851666_853837.
- CoA + 3alpha,7alpha-Dihydroxy-5beta-24-oxocholestanoyl-CoA => Propionyl-CoA + Chenodeoxyglycocholoyl-CoA in the cytosol. acetyl-CoA C-acyltransferase, putative / 3-ketoacyl-CoA thiolase, putative (EC 2.3.1.9, 2.3.1.16), encoded by NZ_CP032707_1_1318063_1319265 or NZ_CP032707_1_649730_648540.
- Hexadecenoyl-CoA => H+ + (2E)-Hexadecenoyl-CoA in the cytosol. hexadecenoyl-coa cis-trans isomerization (EC 5.3.3.8), encoded by NZ_CP032707_1_191874_189739 or NZ_CP032707_1_851666_853837.
- CoA + 3-Oxostearoyl-CoA => H+ + Acetyl-CoA + Palmitoyl-CoA in the cytosol. 3-ketoacyl-CoA thiolase (EC 2.3.1.9, 2.3.1.16), encoded by NZ_CP032707_1_1318063_1319265 or NZ_CP032707_1_649730_648540.
- O2 + Palmitoyl-CoA => H2O2 + (2E)-Hexadecenoyl-CoA in the cytosol. acyl-CoA oxidase (hexadecanoyl-CoA), peroxisomal (EC 1.3.3.6), encoded by NZ_CP032707_1_987078_985828.
- Octadecenoyl-CoA => (2E)-Octadecenoyl-CoA in the cytosol. Octadecenoyl-coa cis-trans isomerization (EC 5.3.3.8), encoded by NZ_CP032707_1_191874_189739 or NZ_CP032707_1_851666_853837.
- Tetradecenoyl-CoA => H+ + (2E)-Tetradecenoyl-CoA in the cytosol. tetradecenoyl-coa cis-trans isomerization (EC 5.3.3.8), encoded by NZ_CP032707_1_191874_189739 or NZ_CP032707_1_851666_853837.
- H+ + O2 + strcoa => H2O2 + (2E)-Octadecenoyl-CoA in the cytosol. acyl-CoA oxidase (octadecanoyl-CoA), peroxisomal (EC 1.3.3.6), encoded by NZ_CP032707_1_987078_985828.
- O2 + Myristoyl-CoA => H2O2 + (2E)-Tetradecenoyl-CoA in the cytosol. acyl-CoA oxidase (EC 1.3.3.6), encoded by NZ_CP032707_1_987078_985828.
- O2 + Lauroyl-CoA => H2O2 + (2E)-Dodecenoyl-CoA in the cytosol. acyl-CoA oxidase (dodecanoyl-CoA), peroxisomal (EC 1.3.3.6), encoded by NZ_CP032707_1_987078_985828.
- O2 + Decanoyl-CoA => H2O2 + (2E)-Decenoyl-CoA in the cytosol. acyl-CoA oxidase (decanoyl-CoA), peroxisomal (EC 1.3.3.6), encoded by NZ_CP032707_1_987078_985828.